Phenylalanine, tyrosine and tryptophan biosynthesis - Escherichia coli B REL606
KEGG pathway ebr00400
Organism: Escherichia coli B REL606 (Prokaryotes > Bacteria > Enterobacteria > Escherichia)
The steps and any description are KEGG's general ones. This genome's genes are matched to them by orthology.
Class: Metabolism > Amino acid metabolism

[Shikimate pathway, phosphoenolpyruvate + erythrose-4P => chorismate (module M00022, complete in this genome)]
1. Phosphoenolpyruvate + D-Erythrose 4-phosphate => 2-Dehydro-3-deoxy-D-arabino-heptonate 7-phosphate. Phosphoenolpyruvate + D-Erythrose 4-phosphate + H2O <=> 2-Dehydro-3-deoxy-D-arabino-heptonate 7-phosphate + Orthophosphate (R01826, EC 2.5.1.54). Catalysed by 3-deoxy-7-phosphoheptulonate synthase: aroG (ECB_00707), aroH (ECB_01673), aroF (ECB_02490).
2. 2-Dehydro-3-deoxy-D-arabino-heptonate 7-phosphate => 3-Dehydroquinate. 2-Dehydro-3-deoxy-D-arabino-heptonate 7-phosphate <=> 3-Dehydroquinate + Orthophosphate (R03083, EC 4.2.3.4). Catalysed by 3-dehydroquinate synthase: aroB (ECB_03241).
3. 3-Dehydroquinate <=> 3-Dehydroshikimate. 3-Dehydroquinate <=> 3-Dehydroshikimate + H2O (R03084, EC 4.2.1.10). Catalysed by 3-dehydroquinate dehydratase I: aroD (ECB_01662).
4. 3-Dehydroshikimate <=> Shikimate. Shikimate + NADP+ <=> 3-Dehydroshikimate + NADPH + H+ (R02413, EC 1.1.1.25, 1.1.1.282). Catalysed by shikimate dehydrogenase: aroE (ECB_03132); quinate/shikimate dehydrogenase: ydiB (ECB_01661).
5. Shikimate => Shikimate 3-phosphate. ATP + Shikimate <=> ADP + Shikimate 3-phosphate (R02412, EC 2.7.1.71). Catalysed by shikimate kinase: aroL (ECB_00335), aroK (ECB_03242).
6. Shikimate 3-phosphate <=> 5-O-(1-Carboxyvinyl)-3-phosphoshikimate. Phosphoenolpyruvate + Shikimate 3-phosphate <=> Orthophosphate + 5-O-(1-Carboxyvinyl)-3-phosphoshikimate (R03460, EC 2.5.1.19). Catalysed by 3-phosphoshikimate 1-carboxyvinyltransferase: aroA (ECB_00912).
7. 5-O-(1-Carboxyvinyl)-3-phosphoshikimate => Chorismate. 5-O-(1-Carboxyvinyl)-3-phosphoshikimate <=> Chorismate + Orthophosphate (R01714, EC 4.2.3.5). Catalysed by chorismate synthase: aroC (ECB_02254).

[Tryptophan biosynthesis, chorismate => tryptophan (module M00023, complete in this genome)]
1. Chorismate => Anthranilate. Chorismate + Ammonia <=> Anthranilate + Pyruvate + H2O (R00985, EC 4.1.3.27). Catalysed by anthranilate synthase component I: trpE (ECB_01238); anthranilate synthase/phosphoribosyltransferase: trpD (ECB_01237). Alternatively: Chorismate + L-Glutamine <=> Anthranilate + Pyruvate + L-Glutamate (R00986, EC 4.1.3.27). Catalysed by anthranilate synthase component I: trpE; anthranilate synthase/phosphoribosyltransferase: trpD.
2. Anthranilate <=> N-(5-Phospho-D-ribosyl)anthranilate. N-(5-Phospho-D-ribosyl)anthranilate + Diphosphate <=> Anthranilate + 5-Phospho-alpha-D-ribose 1-diphosphate (R01073, EC 2.4.2.18). Catalysed by anthranilate synthase/phosphoribosyltransferase: trpD.
3. N-(5-Phospho-D-ribosyl)anthranilate <=> 1-(2-Carboxyphenylamino)-1-deoxy-D-ribulose 5-phosphate (R03509, EC 5.3.1.24). Catalysed by indole-3-glycerol phosphate synthase / phosphoribosylanthranilate isomerase: trpC (ECB_01236).
4. 1-(2-Carboxyphenylamino)-1-deoxy-D-ribulose 5-phosphate <=> Indoleglycerol phosphate. 1-(2-Carboxyphenylamino)-1-deoxy-D-ribulose 5-phosphate <=> Indoleglycerol phosphate + CO2 + H2O (R03508, EC 4.1.1.48). Catalysed by indole-3-glycerol phosphate synthase / phosphoribosylanthranilate isomerase: trpC.
5. Indoleglycerol phosphate <=> L-Tryptophan. L-Serine + Indoleglycerol phosphate <=> L-Tryptophan + D-Glyceraldehyde 3-phosphate + H2O (R02722, EC 4.2.1.20). Catalysed by tryptophan synthase alpha chain: trpA (ECB_01234); tryptophan synthase beta chain: trpB (ECB_01235).

[Phenylalanine biosynthesis, chorismate => phenylpyruvate => phenylalanine (module M00024, complete in this genome)]
1. Chorismate <=> Prephenate (R01715, EC 5.4.99.5). Catalysed by chorismate mutase / prephenate dehydratase: pheA (ECB_02488); chorismate mutase / prephenate dehydrogenase: tyrA (ECB_02489).
2. Prephenate => Phenylpyruvate. Prephenate <=> Phenylpyruvate + H2O + CO2 (R01373, EC 4.2.1.51). Catalysed by chorismate mutase / prephenate dehydratase: pheA.
3. Phenylpyruvate <=> L-Phenylalanine. L-Phenylalanine + 2-Oxoglutarate <=> Phenylpyruvate + L-Glutamate (R00694, EC 2.6.1.1, 2.6.1.57, 2.6.1.9). Catalysed by aspartate aminotransferase: aspC (ECB_00932); histidinol-phosphate aminotransferase: hisC (ECB_01923); aromatic-amino-acid transaminase: tyrB (ECB_03926).

[Tyrosine biosynthesis, chorismate => HPP => tyrosine (module M00025, complete in this genome)]
1. Chorismate <=> Prephenate. Reaction R01715 (pheA, tyrA), as in step 1 of module M00024.
2. Prephenate <=> 3-(4-Hydroxyphenyl)pyruvate. Prephenate + NAD+ <=> 3-(4-Hydroxyphenyl)pyruvate + CO2 + NADH + H+ (R01728, EC 1.3.1.12). Catalysed by chorismate mutase / prephenate dehydrogenase: tyrA.
3. 3-(4-Hydroxyphenyl)pyruvate <=> L-Tyrosine. L-Tyrosine + 2-Oxoglutarate <=> 3-(4-Hydroxyphenyl)pyruvate + L-Glutamate (R00734, EC 2.6.1.1, 2.6.1.57, 2.6.1.9). Catalysed by aspartate aminotransferase: aspC; histidinol-phosphate aminotransferase: hisC; aromatic-amino-acid transaminase: tyrB.

[Further reactions]
  Prephenate => L-Arogenate. Oxaloacetate + L-Arogenate <=> L-Aspartate + Prephenate (R01731, EC 2.6.1.57). Catalysed by aromatic-amino-acid transaminase: tyrB.
  L-Arogenate => L-Phenylalanine. L-Arogenate <=> L-Phenylalanine + H2O + CO2 (R00691, EC 4.2.1.51). Catalysed by chorismate mutase / prephenate dehydratase: pheA.
  Shikimate <=> 3-Dehydroshikimate. Shikimate + NAD+ <=> 3-Dehydroshikimate + NADH + H+ (R06847, EC 1.1.1.282). Catalysed by quinate/shikimate dehydrogenase: ydiB.
  Indoleglycerol phosphate <=> Indole. Indoleglycerol phosphate <=> Indole + D-Glyceraldehyde 3-phosphate (R02340, EC 4.2.1.20). Catalysed by tryptophan synthase alpha chain: trpA; tryptophan synthase beta chain: trpB.
  Indole => L-Tryptophan. L-Serine + Indole <=> L-Tryptophan + H2O (R00674, EC 4.2.1.20). Catalysed by tryptophan synthase alpha chain: trpA; tryptophan synthase beta chain: trpB.
  Quinate <=> 3-Dehydroquinate. Quinate + NAD+ <=> 3-Dehydroquinate + NADH + H+ (R01872, EC 1.1.1.282). Catalysed by quinate/shikimate dehydrogenase: ydiB.
  Quinate <=> 3-Dehydroquinate. Quinate + NADP+ <=> 3-Dehydroquinate + NADPH + H+ (R06846, EC 1.1.1.282). Catalysed by quinate/shikimate dehydrogenase: ydiB.

[Modules complete in this genome]
  Shikimate pathway, phosphoenolpyruvate + erythrose-4P => chorismate (M00022)
  Tryptophan biosynthesis, chorismate => tryptophan (M00023)
  Phenylalanine biosynthesis, chorismate => phenylpyruvate => phenylalanine (M00024)
  Tyrosine biosynthesis, chorismate => HPP => tyrosine (M00025)
